HS (PaulineGHG/aucomana): dipicolinate biosynthesis
Organism: an organism or community that the file does not name
3 reactions and 7 genes.

- NADP+ + L-aspartate 4-semialdehyde + phosphate ⇌ L-aspartyl-4-phosphate + NADPH + H+ in the cytosol. aspartate-semialdehyde dehydrogenase, encoded by (EcHS_A2470) or (EcHS_A3633).
- L-aspartate + ATP → L-aspartyl-4-phosphate + ADP in the cytosol. aspartokinase/homoserine dehydrogenase I, encoded by (EcHS_A4174) or (EcHS_A4263) or (EcHS_A0003) or (EcHS_A2590).
- pyruvate + L-aspartate 4-semialdehyde → (2S,4S)-4-hydroxy-2,3,4,5-tetrahydrodipicolinate + H2O + H+ in the cytosol. dihydrodipicolinate synthase, encoded by EcHS_A2610.